A KEGG organism pathway
Organism: Amycolatopsis mediterranei U32 (Prokaryotes > Bacteria > Actinomycetota > Amycolatopsis)
The steps and any description are KEGG's general ones. This genome's genes are matched to them by orthology.

Genes
secD (AMED_5297): preprotein translocase SecD subunit [K03072]
secF (AMED_5296): preprotein translocase SecF subunit [K03074]
secE (AMED_0593): preprotein translocase SecE subunit [K03073]
secG (AMED_2801): preprotein translocase SecG subunit [K03075]
secY (AMED_0699): preprotein translocase SecY subunit [K03076]
yajC (AMED_5298): preprotein translocase YajC subunit [K03210]
yidC (AMED_9364): preprotein translocase YidC subunit [K03217]
yidC (AMED_7669): preprotein translocase YidC subunit [K03217]
secA (AMED_7988): preprotein translocase SecA subunit [K03070; EC 7.4.2.8]
secA (AMED_1216): preprotein translocase SecA subunit [K03070; EC 7.4.2.8]
ftsY (AMED_1907): cell division protein FtsY [K03110]
ffh (AMED_1954): signal recognition particle, subunit SRP54 [K03106; EC 3.6.5.4]
tatA (AMED_4882): sec-independent protein translocase protein TatA [K03116]
tatB (AMED_1070): sec-independent protein translocase protein TatB [K03117]
tatC (AMED_4881): sec-independent protein translocase protein TatC [K03118]

Name of this pathway: Bacterial secretion system - Amycolatopsis mediterranei U32
KEGG pathway amd03070
Class: Environmental Information Processing > Membrane transport

Gram-negative bacteria secrete a wide range of proteins whose functions include biogenesis of organelles, such as pilli and flagella, nutrient acquisition, virulence, and efflux of drugs and other toxins. Six distinct secretion systems have been shown to mediate protein export through the inner and outer membranes of Gram-negative bacteria. These pathways are highly conserved throughout the Gram-negative bacterial species. In Gram-positive bacteria, secreted proteins are commonly translocated across the single membrane by the Sec pathway or the two-arginine (Tat) pathway.
